# Propanoate metabolism - Mycobacterium tuberculosis CTRI-2
KEGG pathway mto00640
Organism: Mycobacterium tuberculosis CTRI-2 (Prokaryotes > Bacteria > Actinomycetota > Mycobacterium)
Genes are placed on KEGG's reference pathway by orthology. The organism may not use every step.
Class: Metabolism > Carbohydrate metabolism

[Propanoyl-CoA metabolism, propanoyl-CoA => succinyl-CoA (module M00741, complete in this genome)]
1) Propanoyl-CoA => (S)-Methylmalonyl-CoA. ATP + Propanoyl-CoA + HCO3- <=> ADP + Orthophosphate + (S)-Methylmalonyl-CoA (R01859, EC 6.4.1.3). Catalysed by acetyl-CoA/propionyl-CoA/long-chain acyl-CoA carboxylase, biotin carboxylase, biotin carboxyl carrier protein: accA3 (MTCTRI2_3352); acetyl-CoA/propionyl-CoA carboxylase carboxyl transferase subunit: accD6 (MTCTRI2_2283); propionyl-CoA/long-chain acyl-CoA carboxylase carboxyl transferase subunit: accD5 (MTCTRI2_3347); acyl-CoA carboxylase epsilon subunit: MTCTRI2_3348.
2) (S)-Methylmalonyl-CoA <=> (R)-Methylmalonyl-CoA. (R)-Methylmalonyl-CoA <=> (S)-Methylmalonyl-CoA (R02765, EC 5.1.99.1). Catalysed by methylmalonyl-CoA/ethylmalonyl-CoA epimerase: MTCTRI2_1359.
3) (R)-Methylmalonyl-CoA <=> Succinyl-CoA (R00833, EC 5.4.99.2). Catalysed by methylmalonyl-CoA mutase: mutA (MTCTRI2_1531), mutB (MTCTRI2_1532).

[Further reactions]
  Propenoyl-CoA <=> 3-Hydroxypropionyl-CoA. 3-Hydroxypropionyl-CoA <=> Propenoyl-CoA + H2O (R03045, EC 4.2.1.17). Catalysed by enoyl-CoA hydratase: echA8 (MTCTRI2_1098), echA14 (MTCTRI2_2532), echA12 (MTCTRI2_1509), echA17 (MTCTRI2_3102); 3-hydroxyacyl-CoA dehydrogenase / enoyl-CoA hydratase / 3-hydroxybutyryl-CoA epimerase: fadB (MTCTRI2_0883).
  3-Oxopropanoate => Acetyl-CoA. 3-Oxopropanoate + CoA + NAD+ <=> Acetyl-CoA + CO2 + NADH + H+ (R00705, EC 1.2.1.18, 1.2.1.27). Catalysed by malonate-semialdehyde dehydrogenase (acetylating) / methylmalonate-semialdehyde dehydrogenase: mmsA (MTCTRI2_0770).
  3-Oxopropanoate => Acetyl-CoA. 3-Oxopropanoate + CoA + NADP+ <=> Acetyl-CoA + CO2 + NADPH + H+ (R00706, EC 1.2.1.18). Catalysed by malonate-semialdehyde dehydrogenase (acetylating) / methylmalonate-semialdehyde dehydrogenase: mmsA.
  2-Methylcitrate => (Z)-But-2-ene-1,2,3-tricarboxylate. 2-Methylcitrate <=> (Z)-But-2-ene-1,2,3-tricarboxylate + H2O (R04424, EC 4.2.1.79). Catalysed by 2-methylcitrate dehydratase: MTCTRI2_1161.
  Propanoyl-CoA <=> Propionyladenylate. Propionyladenylate + CoA <=> AMP + Propanoyl-CoA (R00926, EC 6.2.1.1). Catalysed by acetyl-CoA synthetase: acs (MTCTRI2_3735).
  Propionyladenylate <=> Propanoate. ATP + Propanoate <=> Diphosphate + Propionyladenylate (R01354, EC 6.2.1.1). Catalysed by acetyl-CoA synthetase: acs.
  Propanoyl phosphate <=> Propanoyl-CoA. Propanoyl-CoA + Orthophosphate <=> Propanoyl phosphate + CoA (R00921, EC 2.3.1.8). Catalysed by phosphate acetyltransferase: pta (MTCTRI2_0411).
  Thiamin diphosphate + 2-Oxobutanoate => 2-(alpha-Hydroxypropyl)thiamine diphosphate. 2-Oxobutanoate + Thiamin diphosphate <=> 2-(alpha-Hydroxypropyl)thiamine diphosphate + CO2 (R10996, EC 1.2.4.4). Catalysed by 2-oxoisovalerate dehydrogenase E1 component subunit alpha: pdhA (MTCTRI2_2543); 2-oxoisovalerate dehydrogenase E1 component subunit beta: pdhB (MTCTRI2_2542).
  2-(alpha-Hydroxypropyl)thiamine diphosphate + Enzyme N6-(lipoyl)lysine <=> Enzyme N6-(S-propyldihydrolipoyl)lysine + Thiamin diphosphate (R10997, EC 1.2.4.4). Catalysed by 2-oxoisovalerate dehydrogenase E1 component subunit alpha: pdhA; 2-oxoisovalerate dehydrogenase E1 component subunit beta: pdhB.
  Enzyme N6-(S-propyldihydrolipoyl)lysine => Enzyme N6-(dihydrolipoyl)lysine + Propanoyl-CoA. Propanoyl-CoA + Enzyme N6-(dihydrolipoyl)lysine <=> CoA + Enzyme N6-(S-propyldihydrolipoyl)lysine (R10998, EC 2.3.1.168). Catalysed by 2-oxoisovalerate dehydrogenase E2 component (dihydrolipoyl transacylase): pdhC (MTCTRI2_2541).
  Enzyme N6-(dihydrolipoyl)lysine => Enzyme N6-(lipoyl)lysine. Enzyme N6-(dihydrolipoyl)lysine + NAD+ <=> Enzyme N6-(lipoyl)lysine + NADH + H+ (R07618, EC 1.8.1.4). Catalysed by dihydrolipoyl dehydrogenase: lpd (MTCTRI2_0466).
  Propanoate <=> Propanoyl phosphate. ATP + Propanoate <=> ADP + Propanoyl phosphate (R01353, EC 2.7.2.1). Catalysed by acetate kinase: ackA (MTCTRI2_0412).
  beta-Alanine <=> 3-Oxopropanoate. beta-Alanine + 2-Oxoglutarate <=> 3-Oxopropanoate + L-Glutamate (R00908, EC 2.6.1.19). Catalysed by 4-aminobutyrate aminotransferase / (S)-3-amino-2-methylpropionate transaminase / 5-aminovalerate transaminase: gabT (MTCTRI2_2637).
  Acetyl-CoA => Malonyl-CoA. ATP + Acetyl-CoA + HCO3- <=> ADP + Orthophosphate + Malonyl-CoA (R00742, EC 6.4.1.2). Catalysed by acetyl-CoA carboxylase biotin carboxyl carrier protein: TB7.3 (MTCTRI2_3285); acetyl-CoA/propionyl-CoA/long-chain acyl-CoA carboxylase, biotin carboxylase, biotin carboxyl carrier protein: accA3; acetyl-CoA/propionyl-CoA carboxylase carboxyl transferase subunit: accD6.
  (S)-Methylmalonate semialdehyde => Propanoyl-CoA. (S)-Methylmalonate semialdehyde + CoA + NAD+ <=> Propanoyl-CoA + CO2 + NADH + H+ (R00935, EC 1.2.1.27). Catalysed by malonate-semialdehyde dehydrogenase (acetylating) / methylmalonate-semialdehyde dehydrogenase: mmsA.
  Succinate <=> Succinyl-CoA. ATP + Succinate + CoA <=> ADP + Orthophosphate + Succinyl-CoA (R00405, EC 6.2.1.5). Catalysed by succinyl-CoA synthetase alpha subunit: sucD (MTCTRI2_0975); succinyl-CoA synthetase beta subunit: sucC (MTCTRI2_0974).

[Modules complete in this genome]
  Propanoyl-CoA metabolism, propanoyl-CoA => succinyl-CoA (M00741)
  Methylcitrate cycle (M00982)
